# De Novo Triacylglycerol Biosynthesis TG(i-22:0/13:0/i-14:0) (SMP0111515, PW112558)

Organism: Bos taurus
Category: Metabolic

## Steps
1. NADH + Dihydroxyacetone phosphate + Hydrogen Ion => NAD + Glycerol 3-phosphate; catalysed by Glycerol-3-phosphate dehydrogenase [NAD(+)], cytoplasmic (GPD1)
2. Isodocosanoyl-CoA + Glycerol 3-phosphate => Coenzyme A + LPA(i-22:0/0:0); catalysed by Dihydroxyacetone phosphate acyltransferase (GNPAT)
3. Transport: LPA(i-22:0/0:0) [Mitochondrial Outer Membrane] => LPA(i-22:0/0:0) [Endoplasmic Reticulum Membrane]
4. LPA(i-22:0/0:0) + Tridecanoyl-CoA => Coenzyme A + PA(i-22:0/13:0); catalysed by 1-acyl-sn-glycerol-3-phosphate acyltransferase alpha (AGPAT1)
5. PA(i-22:0/13:0) + Water => DG(i-22:0/13:0/0:0) + Phosphate; catalysed by Lipin 1 (LPIN1)
6. Isotetradecanoyl-CoA + DG(i-22:0/13:0/0:0) => Coenzyme A + TG(i-22:0/13:0/i-14:0); catalysed by Diacylglycerol O-acyltransferase 1 (DGAT1)

## Linked pathways
Glycolysis via Dihydroxyacetone phosphate

## Proteins
Glycerol-3-phosphate dehydrogenase [NAD(+)], cytoplasmic (GPD1, Q5EA88); Dihydroxyacetone phosphate acyltransferase (GNPAT, A4IF87); Lipin 1 (LPIN1, E1BPE8); Diacylglycerol O-acyltransferase 1 (DGAT1, Q8MK44); 1-acyl-sn-glycerol-3-phosphate acyltransferase alpha (AGPAT1, Q95JH2)

## Metabolites
Coenzyme A; DG(i-22:0/13:0/0:0); Dihydroxyacetone phosphate; Glycerol 3-phosphate; Hydrogen Ion; Isodocosanoyl-CoA; Isotetradecanoyl-CoA; LPA(i-22:0/0:0); NAD; NADH; PA(i-22:0/13:0); Phosphate; TG(i-22:0/13:0/i-14:0); Tridecanoyl-CoA; Water

## Description
A triglyceride (TG, triacylglycerol, TAG, or triacylglyceride) is an ester derived from glycerol and three fatty acids. Triglycerides are the main constituents of body fat in humans and other animals, as well as vegetable fat. They are also present in the blood to enable the bidirectional transference of adipose fat and blood glucose from the liver, and are a major component of human skin oils (Wikipedia). De novo biosynthesis of triglycerides is also known as the phosphatidic acid pathway, and it is mainly associated with the liver and adipose tissue. All membrane-localized enzymes are coloured dark green in the image. First, dihydroxyacetone phosphate (or glycerone phosphate) from glycolysis is used by the cytosolic enzyme glycerol-3-phosphate dehydrogenase [NAD(+)] to synthesize sn-glycerol 3-phosphate. Second, the mitochondrial outer membrane enzyme glycerol-3-phosphate acyltransferase esterifies an acyl-group to the sn-1 position of sn-glycerol 3-phosphate to form 1-acyl-sn-glycerol 3-phosphate (lysophosphatidic acid or LPA). The next three steps are localized to the endoplasmic reticulum membrane. The enzyme 1-acyl-sn-glycerol-3-phosphate acyltransferase converts LPA into phosphatidic acid (1,2-diacyl-sn-glycerol 3-phosphate) by esterifying an acyl-group to the sn-2 position of the glycerol backbone. Next, magnesium-dependent phosphatidate phosphatase catalyzes the conversion of phosphatidic acid into diacylglycerol. Last, the enzyme diacylglycerol O-acyltransferase synthesizes triacylglycerol from diacylglycerol and a fatty acyl-CoA.